Organism: Homo sapiens
Category: Metabolite Pathway / Metabolic

Summary
A triglyceride (TG, triacylglycerol, TAG, or triacylglyceride) is an ester derived from glycerol and three fatty acids. Triglycerides are the main constituents of body fat in humans and other animals, as well as vegetable fat. They are also present in the blood to enable the bidirectional transference of adipose fat and blood glucose from the liver, and are a major component of human skin oils. (Wikipedia) De novo biosynthesis of triglycerides is also known as the phosphatidic acid pathway, and it is mainly associated with the liver and adipose tissue. All membrane-localized enzymes are coloured dark green in the image. First, dihydroxyacetone phosphate (or glycerone phosphate) from glycolysis is used by the cytosolic enzyme glycerol-3-phosphate dehydrogenase [NAD(+)] to synthesize sn-glycerol 3-phosphate. Second, the mitochondrial outer membrane enzyme glycerol-3-phosphate acyltransferase esterifies an acyl-group to the sn-1 position of sn-glycerol 3-phosphate to form 1-acyl-sn-glycerol 3-phosphate (lysophosphatidic acid or LPA). The next three steps are localized to the endoplasmic reticulum membrane. The enzyme 1-acyl-sn-glycerol-3-phosphate acyltransferase converts LPA into phosphatidic acid (1,2-diacyl-sn-glycerol 3-phosphate) by esterifying an acyl-group to the sn-2 position of the glycerol backbone. Next, magnesium-dependent phosphatidate phosphatase catalyzes the conversion of phosphatidic acid into diacylglycerol. Last, the enzyme diacylglycerol O-acyltransferase synthesizes triacylglycerol from diacylglycerol and a fatty acyl-CoA.

Proteins
Glycerol-3-phosphate acyltransferase 1, mitochondrial (GPAM, Q9HCL2); Glycerol-3-phosphate dehydrogenase [NAD(+)], cytoplasmic (GPD1, P21695); 1-acyl-sn-glycerol-3-phosphate acyltransferase alpha (AGPAT1, Q99943); Diacylglycerol O-acyltransferase 1 (DGAT1, O75907); Phosphatidate phosphatase LPIN1 (LPIN1, Q14693)

Metabolites
Coenzyme A; DG(22:0/24:0/0:0); Dihydroxyacetone phosphate; Docosanoyl-CoA; Glycerol 3-phosphate; Gondoyl-CoA; Hydrogen Ion; LPA(22:0/0:0); NAD; NADH; PA(22:0/24:0); Phosphate; TG(22:0/24:0/20:1(11Z)); Tetracosanoyl-CoA; Water

Reactions and transport
1. NADH + Dihydroxyacetone phosphate + Hydrogen Ion => NAD + Glycerol 3-phosphate; catalyst: Glycerol-3-phosphate dehydrogenase [NAD(+)], cytoplasmic (GPD1)
2. Docosanoyl-CoA + Glycerol 3-phosphate => Coenzyme A + LPA(22:0/0:0); catalyst: Glycerol-3-phosphate acyltransferase 1, mitochondrial (GPAM)
3. Tetracosanoyl-CoA + LPA(22:0/0:0) => Coenzyme A + PA(22:0/24:0); catalyst: 1-acyl-sn-glycerol-3-phosphate acyltransferase alpha (AGPAT1)
4. Water + PA(22:0/24:0) => DG(22:0/24:0/0:0) + Phosphate; catalyst: Phosphatidate phosphatase LPIN1 (LPIN1)
5. Gondoyl-CoA + DG(22:0/24:0/0:0) => Coenzyme A + TG(22:0/24:0/20:1(11Z)); catalyst: Diacylglycerol O-acyltransferase 1 (DGAT1)

Linked pathways
Glycolysis via Dihydroxyacetone phosphate

References
PMID 18238778, PMID 21873652, PMID 16214399, PMID 8944226, PMID 24549054, PMID 7772607, PMID 14702039, PMID 17974005

Pathway: De Novo Triacylglycerol Biosynthesis TG(22:0/24:0/20:1(11Z)) (SMP0019616, PW020491)